One subsystem of Lreu_ca_gp (Lactobacillus_reuteri_MM41A_GEM), a genome-scale metabolic model of Limosilactobacillus reuteri: 4 reactions and 2 genes.
The model file names no subsystems; reactions are grouped by the subsystem or pathway that their identifiers have in BiGG, VMH, KEGG or MetaCyc, so a group may be only a fragment of its pathway.

reaction | equation | compartment | EC | gene rule | PMID
Allantoin transport in via proton symport | Allantoin [extracellular space] + H+ [extracellular space] <-> Allantoin [cytosol] + H+ [cytosol] | several | - | - | -
Deoxyadenosine kinase | ATP + Deoxyadenosine -> ADP + DAMP + H+ | cytosol | 2.7.1.76 | G_MBLCLPDI_01425 | -
Deoxyguanosine kinase | ATP + Deoxyguanosine -> ADP + DGMP + H+ | cytosol | 2.7.1.113, 2.7.1.145, 2.7.1.74 | - | -
Nucleoside diphosphate kinase  ATPIDP | ATP + IDP -> ADP + ITP | cytosol | 2.7.4.6 | G_MBLCLPDI_00219 | -

Genes: G_MBLCLPDI_01425, G_MBLCLPDI_00219

Subsystem: Purine metabolism